One subsystem of Cecum.out.p_ctg.gfa.seq.fa.len.circular.fa.120 (ParkinsonLab/ChickenGIT_modeling), a genome-scale metabolic model of an organism or community that the file does not name: 3 reactions and 1 gene.

1. L-Glutamine amidohydrolase, EC 3.5.1.38, 3.5.1.2
   H2O + L-Glutamine -> NH3 + L-Glutamate  (cytosol)

2. L-Glutamate:tRNA(Glu) ligase (AMP-forming), EC 6.1.1.24
   ATP + L-Glutamate + tRNA-Glu -> PPi + H+ + AMP + L-Glutamyl-tRNA-Glu  (cytosol)
   Genes: Cecum_out_p_ctg_gfa_seq_fa_len_circular__946586_948133

3. D-Glutamine amidohydrolase, EC 3.5.1.38, 3.5.1.2
   H2O + D-Glutamine -> NH3 + D-Glutamate  (cytosol)

Subsystem: glutaminyl-tRNAgln biosynthesis via transamidation